23974 (SBRG/Pseudomonas_putida_GEMs): Xenobiotic tolerance
Organism: an organism or community that the file does not name
10 reactions and 9 genes.
The model file names no subsystems; reactions are grouped by the subsystem or pathway that their identifiers have in BiGG, VMH, KEGG or MetaCyc, so a group may be only a fragment of its pathway.

1. TNT nitroreductase 4 Hydroxylamino 2 6 dinitrotoluene
   H+ + 2 NADPH + 2 4 6 Trinitrotoluene → 4 Hydroxylamino 2 6 dinitrotoluene + H2O + 2 NADP+  (cytosol)
   Genes: PP_1254 or PP_0920 or PP_1478 or PP_3173

2. 2 4 6 dinitrotoluene meisenheimer dihydrideTNT derived hydroxylamines condensation
   4 Hydroxylamino 2 6 dinitrotoluene + 2 4 6 trinitrotoluene Meisenheimer dihydride complex → N N bis 3 5 dinitrotolyl amine + H2O + Nitrite  (cytosol)
   Genes: PP_s0001

3. N N bis 3 5 dinitrotolyl amine extrusion pump
   N N bis 3 5 dinitrotolyl amine [cytosol] + H+ [compartment p] → N N bis 3 5 dinitrotolyl amine [extracellular space] + H+ [cytosol]
   Genes: PP_3425 and PP_3426 and PP_3427

4. TNT nitroreductase 4 Hydroxylamino 2 6 dinitrotoluene
   H+ + 2 NADH + 2 4 6 Trinitrotoluene → 4 Hydroxylamino 2 6 dinitrotoluene + H2O + 2 NAD+  (cytosol)
   Genes: nfnB

5. TNT nitroreductase 2 Hydroxylamino 4 6 dinitrotoluene
   H+ + 2 NADPH + 2 4 6 Trinitrotoluene → 2 Hydroxylamino 4 6 dinitrotoluene + H2O + 2 NADP+  (cytosol)
   Genes: PP_1254 or PP_0920 or PP_1478 or PP_3173

6. 2 4 6 dinitrotoluene meisenheimer dihydrideTNT derived hydroxylamines condensation
   2 Hydroxylamino 4 6 dinitrotoluene + 2 4 6 trinitrotoluene Meisenheimer dihydride complex → N 2 methyl 3 5 dinitrophenyl 4 methyl 3 5 dinitroaniline + H2O + Nitrite  (cytosol)
   Genes: PP_s0001

7. N 2 methyl 3 5 dinitrophenyl 4 methyl 3 5 dinitroaniline extrusion pump
   N 2 methyl 3 5 dinitrophenyl 4 methyl 3 5 dinitroaniline [cytosol] + H+ [compartment p] → N 2 methyl 3 5 dinitrophenyl 4 methyl 3 5 dinitroaniline [extracellular space] + H+ [cytosol]
   Genes: PP_3425 and PP_3426 and PP_3427

8. TNT nitroreductase Meisenheimer monohydride complex forming
   H+ + NADPH + 2 2 4 6 Trinitrotoluene → NADP+ + 2 2 4 6 Trinitrotoluene Meisenheimer monohydride complex  (cytosol)
   Genes: PP_0920

9. TNT nitroreductase Meisenheimer dihydride complex forming
   H+ + NADPH + 2 2 4 6 Trinitrotoluene Meisenheimer monohydride complex → NADP+ + 2 2 4 6 trinitrotoluene Meisenheimer dihydride complex  (cytosol)
   Genes: PP_0920

10. 2 4 6 trinitrotoluene extrusion pump
   H+ [compartment p] + 2 4 6 Trinitrotoluene [cytosol] → H+ [cytosol] + 2 4 6 Trinitrotoluene [extracellular space]
   Genes: PP_3425 and PP_3426 and PP_3427

Genes: PP_3425, PP_3426, PP_3427, PP_s0001, PP_1254, PP_0920, PP_1478, PP_3173, nfnB